Carbon fixation in photosynthetic organisms in an organism or community that the file does not name
Subsystem of Shewanella_SEED_model (YongNie-PKU/GSMM-models), a genome-scale metabolic model of an organism or community that the file does not name. It holds 4 reactions and 4 genes.
The model file names no subsystems; reactions are grouped by the subsystem or pathway that their identifiers have in BiGG, VMH, KEGG or MetaCyc, so a group may be only a fragment of its pathway.

1. Sedoheptulose 1,7-bisphosphate D-glyceraldehyde-3-phosphate-lyase, EC 4.1.2.-, 4.1.2.13
   Sedoheptulose 1,7-bisphosphate ⇌ Glycerone-phosphate + D-Erythrose4-phosphate  (cytosol_0)
   Genes: AAN54007.1

2. D Fructose 6 phosphate D glyceraldehyde 3 phosphate glycolaldehyde transferase, EC 2.2.1.1
   D-fructose-6-phosphate + Glyceraldehyde3-phosphate ⇌ D-Xylulose5-phosphate + D-Erythrose4-phosphate  (cytosol_0)
   Genes: AAN54004.1

3. Sedoheptulose 1,7-bisphosphate 1-phosphohydrolase, EC 3.1.3.11, 3.1.3.37
   H2O + Sedoheptulose 1,7-bisphosphate → Phosphate + Sedoheptulose7-phosphate  (cytosol_0)
   Genes: AAN55118.1

4. D fructose 6 phosphate D erythrose 4 phosphate lyase adding phosphate acetyl phosphate forming, EC 4.1.2.22
   Phosphate + D-fructose-6-phosphate → H2O + Acetylphosphate + D-Erythrose4-phosphate  (cytosol_0)
   Genes: AAN56533.1